A KEGG organism pathway
Organism: Medicago truncatula (barrel medic) (Eukaryotes > Plants > Eudicots > Pea family)
Genes are placed on KEGG's reference pathway by orthology. The organism may not use every step.

## Reaction sequence 1
(1) CO2 + D-Ribulose 1,5-bisphosphate => 3-Phospho-D-glycerate. D-Ribulose 1,5-bisphosphate + CO2 + H2O <=> 2 3-Phospho-D-glycerate (R00024, EC 4.1.1.39). Catalysed by ribulose-bisphosphate carboxylase large chain: 120576791, 120579494, 120580073, 120580927, rbcL (5333101); ribulose-bisphosphate carboxylase small chain: 112416064, 11420076, 11446762, 25497418, 25497422, 25497424, 25497425.
(2) 3-Phospho-D-glycerate <=> 3-Phospho-D-glyceroyl phosphate. ATP + 3-Phospho-D-glycerate <=> ADP + 3-Phospho-D-glyceroyl phosphate (R01512, EC 2.7.2.3). Catalysed by phosphoglycerate kinase: 11421966, 11424739, 11441786, 25495634.
(3) 3-Phospho-D-glyceroyl phosphate <=> D-Glyceraldehyde 3-phosphate. D-Glyceraldehyde 3-phosphate + Orthophosphate + NAD+ <=> 3-Phospho-D-glyceroyl phosphate + NADH + H+ (R01061, EC 1.2.1.12). Catalysed by glyceraldehyde 3-phosphate dehydrogenase (phosphorylating): 11407960, 11425454, 11441068, 25495698. Alternatively: D-Glyceraldehyde 3-phosphate + Orthophosphate + NADP+ <=> 3-Phospho-D-glyceroyl phosphate + NADPH + H+ (R01063, EC 1.2.1.13). Catalysed by glyceraldehyde-3-phosphate dehydrogenase (NADP+) (phosphorylating): 11428156, 11437530.
(4) D-Glyceraldehyde 3-phosphate <=> Glycerone phosphate (R01015, EC 5.3.1.1). Catalysed by triosephosphate isomerase (TIM): 25487887, 25499344.
(5) D-Glyceraldehyde 3-phosphate + Glycerone phosphate <=> D-Fructose 1,6-bisphosphate. D-Fructose 1,6-bisphosphate <=> Glycerone phosphate + D-Glyceraldehyde 3-phosphate (R01068, EC 4.1.2.13). Catalysed by fructose-bisphosphate aldolase, class I: 11433706, 11440200, 11445395, 120576861, 25483885, 25485453, 25492390, 25494828.
(6) D-Fructose 1,6-bisphosphate => D-Fructose 6-phosphate. D-Fructose 1,6-bisphosphate + H2O <=> D-Fructose 6-phosphate + Orthophosphate (R00762, EC 3.1.3.11). Catalysed by fructose-1,6-bisphosphatase I: 11416430, 11430747, 25496103, 25498664.
(7) D-Fructose 6-phosphate + D-Glyceraldehyde 3-phosphate <=> D-Erythrose 4-phosphate + D-Xylulose 5-phosphate (R01067, EC 2.2.1.1). Catalysed by transketolase: 11423341, 11424367.
(8) D-Erythrose 4-phosphate + Glycerone phosphate => Sedoheptulose 1,7-bisphosphate. Sedoheptulose 1,7-bisphosphate <=> Glycerone phosphate + D-Erythrose 4-phosphate (R01829, EC 4.1.2.13). Catalysed by fructose-bisphosphate aldolase, class I: 11433706, 11440200, 11445395, 120576861, 25483885, 25485453, 25492390, 25494828.
(9) From the product of step 7: D-Erythrose 4-phosphate + D-Fructose 6-phosphate <=> Sedoheptulose 7-phosphate + D-Glyceraldehyde 3-phosphate. Sedoheptulose 7-phosphate + D-Glyceraldehyde 3-phosphate <=> D-Erythrose 4-phosphate + D-Fructose 6-phosphate (R08575, EC 2.2.1.2). Catalysed by transaldolase: 11406940, 11410681, 25501975.
(10) From the product of step 8: Sedoheptulose 1,7-bisphosphate => Sedoheptulose 7-phosphate. Sedoheptulose 1,7-bisphosphate + H2O <=> Sedoheptulose 7-phosphate + Orthophosphate (R01845, EC 3.1.3.37). Catalysed by sedoheptulose-bisphosphatase: 11408199.
(11) Sedoheptulose 7-phosphate + D-Glyceraldehyde 3-phosphate <=> D-Ribose 5-phosphate + D-Xylulose 5-phosphate (R01641, EC 2.2.1.1). Catalysed by transketolase: 11423341, 11424367.
(12) D-Ribose 5-phosphate <=> D-Ribulose 5-phosphate (R01056, EC 5.3.1.6). Catalysed by ribose 5-phosphate isomerase A: 11409058, 11410188, 11421390.
(13) From the product of step 11: D-Xylulose 5-phosphate <=> D-Ribulose 5-phosphate. D-Ribulose 5-phosphate <=> D-Xylulose 5-phosphate (R01529, EC 5.1.3.1). Catalysed by ribulose-phosphate 3-epimerase: 25490535, 25493830, 25497874.
(14) D-Ribulose 5-phosphate => D-Ribulose 1,5-bisphosphate. ATP + D-Ribulose 5-phosphate <=> ADP + D-Ribulose 1,5-bisphosphate (R01523, EC 2.7.1.19). Catalysed by phosphoribulokinase: 11412336.

## Reaction sequence 2
(1) D-Ribulose 1,5-bisphosphate => 2-Phosphoglycolate + 3-Phospho-D-glycerate. D-Ribulose 1,5-bisphosphate + Oxygen <=> 3-Phospho-D-glycerate + 2-Phosphoglycolate (R03140, EC 4.1.1.39). Catalysed by ribulose-bisphosphate carboxylase large chain: 120576791, 120579494, 120580073, 120580927, rbcL; ribulose-bisphosphate carboxylase small chain: 112416064, 11420076, 11446762, 25497418, 25497422, 25497424, 25497425.
(2) 2-Phosphoglycolate => Glycolate. 2-Phosphoglycolate + H2O <=> Glycolate + Orthophosphate (R01334, EC 3.1.3.18). Catalysed by phosphoglycolate phosphatase: 11410757, 11436721.
(3) Glycolate + Oxygen <=> Glyoxylate + Hydrogen peroxide (R00475, EC 1.1.3.15). Catalysed by (S)-2-hydroxy-acid oxidase: 120577450, 120577451, 120577452, 120577602, 120577617, 25487060.
(4) Hydrogen peroxide => Oxygen. 2 Hydrogen peroxide <=> Oxygen + 2 H2O (R00009, EC 1.11.1.6). Catalysed by catalase: 25490307.
(5) From the product of step 3: Glyoxylate + L-Glutamate => 2-Oxoglutarate + Glycine. Glycine + 2-Oxoglutarate <=> Glyoxylate + L-Glutamate (R00372, EC 2.6.1.4, 2.6.1.44). Catalysed by alanine-glyoxylate transaminase / (R)-3-amino-2-methylpropionate-pyruvate transaminase: 11433125, 11442560, 25490994; alanine-glyoxylate transaminase / serine-glyoxylate transaminase / serine-pyruvate transaminase: 11423326, 11440516; glutamate--glyoxylate aminotransferase: 11409437.
* Alternative to step 5: Glyoxylate => Glycine. L-Alanine + Glyoxylate <=> Pyruvate + Glycine (R00369, EC 2.6.1.44). Catalysed by alanine-glyoxylate transaminase / (R)-3-amino-2-methylpropionate-pyruvate transaminase: 11433125, 11442560, 25490994; alanine-glyoxylate transaminase / serine-glyoxylate transaminase / serine-pyruvate transaminase: 11423326, 11440516; glutamate--glyoxylate aminotransferase: 11409437.
(6) Glycine => L-Serine. 5,10-Methylenetetrahydrofolate + Glycine + H2O <=> Tetrahydrofolate + L-Serine (R00945, EC 2.1.2.1). Catalysed by glycine hydroxymethyltransferase: 11405458, 11415840, 11420162, 11424199, 11429401, 11442479, 11445860.
(7) L-Serine + Glyoxylate <=> Hydroxypyruvate + Glycine (R00588, EC 2.6.1.45). Catalysed by alanine-glyoxylate transaminase / serine-glyoxylate transaminase / serine-pyruvate transaminase: 11423326, 11440516.
(8) Hydroxypyruvate => D-Glycerate. D-Glycerate + NAD+ <=> Hydroxypyruvate + NADH + H+ (R01388, EC 1.1.1.29, 1.1.1.81). Catalysed by glycerate dehydrogenase: 25485608; glyoxylate/hydroxypyruvate reductase: 25500999, 25501000. Alternatively: D-Glycerate + NADP+ <=> Hydroxypyruvate + NADPH + H+ (R01392, EC 1.1.1.79, 1.1.1.81). Catalysed by glyoxylate/hydroxypyruvate reductase: 25500999, 25501000; glyoxylate/succinic semialdehyde reductase: 11432939, 25500766.
(9) D-Glycerate => 3-Phospho-D-glycerate. ATP + D-Glycerate <=> ADP + 3-Phospho-D-glycerate (R01514, EC 2.7.1.31). Catalysed by D-glycerate 3-kinase: 11436362.
(10) From the product of step 7: Glycine => Ammonia. Glycine + Tetrahydrofolate + NAD+ <=> 5,10-Methylenetetrahydrofolate + Ammonia + CO2 + NADH + H+ (R01221, EC 1.4.1.27). Catalysed by glycine cleavage system P protein (glycine dehydrogenase): 11415278; dihydrolipoyl dehydrogenase: 11408806, 11422305, 25494137; glycine cleavage system T protein (aminomethyltransferase): 11437303; glycine cleavage system H protein: 11433975, 11443425.

## Reaction sequence 3
(1) beta-D-Glucose 6-phosphate => D-Glucono-1,5-lactone 6-phosphate. beta-D-Glucose 6-phosphate + NADP+ <=> D-Glucono-1,5-lactone 6-phosphate + NADPH + H+ (R02736, EC 1.1.1.363, 1.1.1.49). Catalysed by glucose-6-phosphate 1-dehydrogenase: 11424460, 11427023, 11440318, 120577280, 25481550, 25495714. Alternatively: beta-D-Glucose 6-phosphate + NAD+ <=> D-Glucono-1,5-lactone 6-phosphate + NADH + H+ (R10907, EC 1.1.1.363). Catalysed by glucose-6-phosphate 1-dehydrogenase: 11424460, 11427023, 11440318, 120577280, 25481550, 25495714.
(2) D-Glucono-1,5-lactone 6-phosphate => 6-Phospho-D-gluconate. D-Glucono-1,5-lactone 6-phosphate + H2O <=> 6-Phospho-D-gluconate (R02035, EC 3.1.1.31). Catalysed by 6-phosphogluconolactonase: 11420516, 11437926, 25482355, 25482356.
(3) 6-Phospho-D-gluconate => D-Ribulose 5-phosphate. 6-Phospho-D-gluconate + NADP+ <=> D-Ribulose 5-phosphate + CO2 + NADPH + H+ (R01528, EC 1.1.1.44). Catalysed by 6-phosphogluconate dehydrogenase: 25497623, 25502143. Alternatively: 6-Phospho-D-gluconate + NAD+ <=> D-Ribulose 5-phosphate + CO2 + NADH + H+ (R10221, EC 1.1.1.343). Catalysed by 6-phosphogluconate dehydrogenase: 25497623, 25502143.
(4) D-Ribulose 5-phosphate <=> D-Xylulose 5-phosphate. Reaction R01529 (25490535, 25493830, 25497874), as in step 13 of reaction sequence 1.
(5) From the product of step 3: D-Ribulose 5-phosphate <=> D-Ribose 5-phosphate. Reaction R01056 (11409058, 11410188, 11421390), as in step 12 of reaction sequence 1.
(6) D-Ribose 5-phosphate + D-Xylulose 5-phosphate <=> Sedoheptulose 7-phosphate + D-Glyceraldehyde 3-phosphate. Reaction R01641 (11423341, 11424367), as in step 11 of reaction sequence 1.
(7) Sedoheptulose 7-phosphate + D-Glyceraldehyde 3-phosphate <=> D-Erythrose 4-phosphate + D-Fructose 6-phosphate. Reaction R08575 (11406940, 11410681, 25501975), as in step 9 of reaction sequence 1.
(8) D-Erythrose 4-phosphate + D-Xylulose 5-phosphate <=> D-Fructose 6-phosphate + D-Glyceraldehyde 3-phosphate. Reaction R01067 (11423341, 11424367), as in step 7 of reaction sequence 1.
(9) D-Fructose 6-phosphate <=> alpha-D-Glucose 6-phosphate. alpha-D-Glucose 6-phosphate <=> D-Fructose 6-phosphate (R13199, EC 5.3.1.9). Catalysed by glucose-6-phosphate isomerase: 11426025, 11434432.
(10) alpha-D-Glucose 6-phosphate <=> beta-D-Glucose 6-phosphate (R02739, EC 5.3.1.9). Catalysed by glucose-6-phosphate isomerase: 11426025, 11434432.

## Reaction sequence 4
(1) alpha-D-Glucose => alpha-D-Glucose 6-phosphate. ATP + alpha-D-Glucose <=> ADP + alpha-D-Glucose 6-phosphate (R01786, EC 2.7.1.1). Catalysed by hexokinase: 11408101, 11421234, 11421510, 11426910, 25496982.
(2) alpha-D-Glucose 6-phosphate <=> D-Fructose 6-phosphate. Reaction R13199 (11426025, 11434432), as in step 9 of reaction sequence 3.
(3) D-Fructose 6-phosphate => D-Fructose 1,6-bisphosphate. ATP + D-Fructose 6-phosphate <=> ADP + D-Fructose 1,6-bisphosphate (R00756, EC 2.7.1.11). Catalysed by 6-phosphofructokinase 1: 11405809, 11410489, 11415742, 11423706, 11430664, 11438579, 25490151, 25494344.
(4) D-Fructose 1,6-bisphosphate <=> Glycerone phosphate + D-Glyceraldehyde 3-phosphate. Reaction R01068 (11433706, 11440200, 11445395, 120576861, 25483885, 25485453, 25492390, 25494828), as in step 5 of reaction sequence 1.
(5) Glycerone phosphate <=> D-Glyceraldehyde 3-phosphate. Reaction R01015 (25487887, 25499344), as in step 4 of reaction sequence 1.
(6) D-Glyceraldehyde 3-phosphate <=> 3-Phospho-D-glyceroyl phosphate. Reaction R01061 (11407960, 11425454, 11441068, 25495698), as in step 3 of reaction sequence 1. Alternatively: Reaction R01063 (11428156, 11437530), as in step 3 of reaction sequence 1.
(7) 3-Phospho-D-glyceroyl phosphate <=> 3-Phospho-D-glycerate. Reaction R01512 (11421966, 11424739, 11441786, 25495634), as in step 2 of reaction sequence 1.
(8) 3-Phospho-D-glycerate <=> 2-Phospho-D-glycerate. 2-Phospho-D-glycerate <=> 3-Phospho-D-glycerate (R01518, EC 5.4.2.11, 5.4.2.12). Catalysed by 2,3-bisphosphoglycerate-dependent phosphoglycerate mutase: 11442350, 25489422; 2,3-bisphosphoglycerate-independent phosphoglycerate mutase: 11435852; 2,3-bisphosphoglycerate-dependent phosphoglycerate mutase: 11406747, 11417969.
(9) 2-Phospho-D-glycerate <=> Phosphoenolpyruvate. 2-Phospho-D-glycerate <=> Phosphoenolpyruvate + H2O (R00658, EC 4.2.1.11). Catalysed by enolase 1/2/3: 11442340, 11446699, 25486813, 25499389.
(10) Phosphoenolpyruvate => Pyruvate. ATP + Pyruvate <=> ADP + Phosphoenolpyruvate (R00200, EC 2.7.1.40). Catalysed by pyruvate kinase: 11419730, 11429725, 11431881, 11435634, 11440906, 11446186, 25484474, 25484886, 25485305, 25495079, 25496020, 25499373.

## Reaction sequence 5
(1) Acetyl-CoA + Oxaloacetate <=> Citrate. Citrate + CoA <=> Acetyl-CoA + H2O + Oxaloacetate (R00351, EC 2.3.3.1). Catalysed by citrate synthase: 11437065, 11445289, 25486862.
(2) Citrate => Isocitrate. Citrate <=> cis-Aconitate + H2O (R01325, EC 4.2.1.3). Catalysed by aconitate hydratase: 11416041, 11421844, 11440920. Then: Isocitrate <=> cis-Aconitate + H2O (R01900, EC 4.2.1.3). Catalysed by aconitate hydratase: 11416041, 11421844, 11440920. Alternatively: Citrate <=> Isocitrate (R01324, EC 4.2.1.3). Catalysed by aconitate hydratase: 11416041, 11421844, 11440920.
(3) Isocitrate => 2-Oxoglutarate. Isocitrate + NADP+ <=> Oxalosuccinate + NADPH + H+ (R01899, EC 1.1.1.42). Catalysed by isocitrate dehydrogenase: 11419675, 11425956, 11445769. Then: Oxalosuccinate <=> 2-Oxoglutarate + CO2 (R00268, EC 1.1.1.42). Catalysed by isocitrate dehydrogenase: 11419675, 11425956, 11445769. Alternatively: Isocitrate + NADP+ <=> 2-Oxoglutarate + CO2 + NADPH + H+ (R00267, EC 1.1.1.42). Catalysed by isocitrate dehydrogenase: 11419675, 11425956, 11445769. Alternatively: Isocitrate + NAD+ <=> 2-Oxoglutarate + CO2 + NADH + H+ (R00709, EC 1.1.1.41). Catalysed by isocitrate dehydrogenase (NAD+): 11409879, 11420892, 11434137, 11442733.
(4) 2-Oxoglutarate + Enzyme N6-(lipoyl)lysine => [Dihydrolipoyllysine-residue succinyltransferase] S-succinyldihydrolipoyllysine. 2-Oxoglutarate + Thiamin diphosphate <=> 3-Carboxy-1-hydroxypropyl-ThPP + CO2 (R00621, EC 1.2.4.2). Catalysed by 2-oxoglutarate dehydrogenase E1 component: 11443322, 25485706. Then: 3-Carboxy-1-hydroxypropyl-ThPP + Enzyme N6-(lipoyl)lysine <=> [Dihydrolipoyllysine-residue succinyltransferase] S-succinyldihydrolipoyllysine + Thiamin diphosphate (R03316, EC 1.2.4.2). Catalysed by 2-oxoglutarate dehydrogenase E1 component: 11443322, 25485706. Alternatively: 2-Oxoglutarate + Enzyme N6-(lipoyl)lysine <=> [Dihydrolipoyllysine-residue succinyltransferase] S-succinyldihydrolipoyllysine + CO2 (R01700, EC 1.2.4.2). Catalysed by 2-oxoglutarate dehydrogenase E1 component: 11443322, 25485706.
(5) [Dihydrolipoyllysine-residue succinyltransferase] S-succinyldihydrolipoyllysine => Succinyl-CoA + Enzyme N6-(dihydrolipoyl)lysine. Succinyl-CoA + Enzyme N6-(dihydrolipoyl)lysine <=> CoA + [Dihydrolipoyllysine-residue succinyltransferase] S-succinyldihydrolipoyllysine (R02570, EC 2.3.1.61). Catalysed by 2-oxoglutarate dehydrogenase E2 component (dihydrolipoamide succinyltransferase): 11419773, 11442277.
(6) Enzyme N6-(dihydrolipoyl)lysine => Enzyme N6-(lipoyl)lysine. Enzyme N6-(dihydrolipoyl)lysine + NAD+ <=> Enzyme N6-(lipoyl)lysine + NADH + H+ (R07618, EC 1.8.1.4). Catalysed by dihydrolipoyl dehydrogenase: 11408806, 11422305, 25494137.
(7) Succinyl-CoA <=> Succinate. GTP + Succinate + CoA <=> GDP + Orthophosphate + Succinyl-CoA (R00432, EC 6.2.1.4). Catalysed by succinyl-CoA synthetase alpha subunit: 11414653; succinyl-CoA synthetase beta subunit: 25484225. Alternatively: ITP + Succinate + CoA <=> IDP + Orthophosphate + Succinyl-CoA (R00727, EC 6.2.1.4). Catalysed by succinyl-CoA synthetase alpha subunit: 11414653; succinyl-CoA synthetase beta subunit: 25484225.
(8) Succinate <=> Fumarate. Quinone + Succinate <=> Hydroquinone + Fumarate (R02164, EC 1.3.5.1). Catalysed by succinate dehydrogenase (ubiquinone) flavoprotein subunit: 11405633; succinate dehydrogenase (ubiquinone) iron-sulfur subunit: 25479657, 25485801; succinate dehydrogenase (ubiquinone) cytochrome b560 subunit: 11443418; succinate dehydrogenase (ubiquinone) subunit 4: 11436549.
(9) Fumarate <=> (S)-Malate. (S)-Malate <=> Fumarate + H2O (R01082, EC 4.2.1.2). Catalysed by fumarate hydratase, class II: 11428376.
(10) (S)-Malate <=> Oxaloacetate. (S)-Malate + NAD+ <=> Oxaloacetate + NADH + H+ (R00342, EC 1.1.1.37). Catalysed by malate dehydrogenase: 11430390, 11436578, 25484448; malate dehydrogenase: 11405683, 11420535, 120580136, 25502524.

## Reaction sequence 6
(1) Phosphoenolpyruvate => Oxaloacetate. Orthophosphate + Oxaloacetate <=> H2O + Phosphoenolpyruvate + CO2 (R00345, EC 4.1.1.31). Catalysed by phosphoenolpyruvate carboxylase: 11405385, 11407264, 11409065, 11413239, 25479382, 25502534.
(2) Oxaloacetate <=> L-Aspartate. L-Aspartate + 2-Oxoglutarate <=> Oxaloacetate + L-Glutamate (R00355, EC 2.6.1.1). Catalysed by aspartate aminotransferase, cytoplasmic: 25490097; aspartate aminotransferase, mitochondrial: 11408458, 11419383.
(3) L-Aspartate <=> Oxaloacetate. Reaction R00355 (25490097, 11408458, 11419383), as in step 2 of reaction sequence 6.
(4) Oxaloacetate <=> (S)-Malate. Reaction R00342 (11430390, 11436578, 25484448, 11405683, 11420535, 120580136, 25502524), as in step 10 of reaction sequence 5.
(5) (S)-Malate <=> Pyruvate. (S)-Malate + NAD+ <=> Pyruvate + CO2 + NADH + H+ (R00214, EC 1.1.1.39). Catalysed by malate dehydrogenase (decarboxylating): 11420682, 11433166, 11446923.
(6) Pyruvate <=> L-Alanine. L-Alanine + 2-Oxoglutarate <=> Pyruvate + L-Glutamate (R00258, EC 2.6.1.2). Catalysed by alanine transaminase: 11444017; glutamate--glyoxylate aminotransferase: 11409437.
(7) L-Alanine <=> Pyruvate. Reaction R00258 (11444017, 11409437), as in step 6 of reaction sequence 6.
(8) Pyruvate => Phosphoenolpyruvate. ATP + Pyruvate + Orthophosphate <=> AMP + Phosphoenolpyruvate + Diphosphate (R00206, EC 2.7.9.1). Catalysed by pyruvate, orthophosphate dikinase: 11417770, 120580162.

## Reaction sequence 7
(1) Acetyl-CoA + Oxaloacetate <=> Citrate. Reaction R00351 (11437065, 11445289, 25486862), as in step 1 of reaction sequence 5.
(2) Citrate => cis-Aconitate. Reaction R01325 (11416041, 11421844, 11440920), as in step 2 of reaction sequence 5.
(3) cis-Aconitate => Isocitrate. Reaction R01900 (11416041, 11421844, 11440920), as in step 2 of reaction sequence 5.
(4) Isocitrate => Glyoxylate. Isocitrate <=> Succinate + Glyoxylate (R00479, EC 4.1.3.1). Catalysed by isocitrate/methylisocitrate lyase: 25492112.
(5) Acetyl-CoA + Glyoxylate <=> (S)-Malate. (S)-Malate + CoA <=> Acetyl-CoA + H2O + Glyoxylate (R00472, EC 2.3.3.9). Catalysed by malate synthase: 25500778.
(6) (S)-Malate <=> Oxaloacetate. Reaction R00342 (11430390, 11436578, 25484448, 11405683, 11420535, 120580136, 25502524), as in step 10 of reaction sequence 5.

## Reaction sequence 8
(1) Phosphoenolpyruvate => Oxaloacetate. Reaction R00345 (11405385, 11407264, 11409065, 11413239, 25479382, 25502534), as in step 1 of reaction sequence 6.
(2) Oxaloacetate <=> (S)-Malate. (S)-Malate + NADP+ <=> Oxaloacetate + NADPH + H+ (R00343, EC 1.1.1.82). Catalysed by malate dehydrogenase (NADP+): 25484827.
(3) (S)-Malate <=> Pyruvate + CO2. (S)-Malate + NADP+ <=> Pyruvate + CO2 + NADPH + H+ (R00216, EC 1.1.1.40). Catalysed by malate dehydrogenase (oxaloacetate-decarboxylating)(NADP+): 11412374, 11419897, 11434761, 25490143.
(4) Pyruvate => Phosphoenolpyruvate. Reaction R00206 (11417770, 120580162), as in step 8 of reaction sequence 6.

## Reaction sequence 9
(1) Glycine + Lipoylprotein <=> [Protein]-S8-aminomethyldihydrolipoyllysine + CO2 (R03425, EC 1.4.4.2). Catalysed by glycine cleavage system P protein (glycine dehydrogenase): 11415278.
(2) [Protein]-S8-aminomethyldihydrolipoyllysine + Tetrahydrofolate <=> Dihydrolipoylprotein + 5,10-Methylenetetrahydrofolate + Ammonia (R04125, EC 2.1.2.10). Catalysed by glycine cleavage system T protein (aminomethyltransferase): 11437303.
(3) Dihydrolipoylprotein => Lipoylprotein. Dihydrolipoylprotein + NAD+ <=> Lipoylprotein + NADH + H+ (R03815, EC 1.8.1.4). Catalysed by dihydrolipoyl dehydrogenase: 11408806, 11422305, 25494137.
(4) From the substrate of step 2: Glycine + Tetrahydrofolate => Ammonia + 5,10-Methylenetetrahydrofolate. Reaction R01221 (11415278, 11408806, 11422305, 25494137, 11437303, 11433975, 11443425), as in step 10 of reaction sequence 2.

## Reaction sequence 10
(1) 3-Phospho-D-glycerate => 3-Phosphonooxypyruvate. 3-Phospho-D-glycerate + NAD+ <=> 3-Phosphonooxypyruvate + NADH + H+ (R01513, EC 1.1.1.95). Catalysed by D-3-phosphoglycerate dehydrogenase / 2-oxoglutarate reductase: 11434383, 25485421.
(2) 3-Phosphonooxypyruvate => O-Phospho-L-serine. O-Phospho-L-serine + 2-Oxoglutarate <=> 3-Phosphonooxypyruvate + L-Glutamate (R04173, EC 2.6.1.52). Catalysed by phosphoserine aminotransferase: 11443166.
(3) O-Phospho-L-serine => L-Serine. O-Phospho-L-serine + H2O <=> L-Serine + Orthophosphate (R00582, EC 3.1.3.3). Catalysed by phosphoserine phosphatase: 11444501.

## Reaction sequence 11
(1) L-Serine => O-Acetyl-L-serine. L-Serine + Acetyl-CoA <=> O-Acetyl-L-serine + CoA (R00586, EC 2.3.1.30). Catalysed by serine O-acetyltransferase: 11409367, 11436677, 25489102, 25500751.
(2) O-Acetyl-L-serine + Hydrogen sulfide => L-Cysteine. O-Acetyl-L-serine + Hydrogen sulfide <=> L-Cysteine + Acetate (R00897, EC 2.5.1.47). Catalysed by cysteine synthase: 11410728, 11410729, 11436130, 11441090, 11443458, 11445174, 11445175, 25484655, 25485205; L-3-cyanoalanine synthase/ cysteine synthase: 11436945.

## Reaction sequence 12 (genes listed for only part of it)
(1) Propanoyl-CoA => Propenoyl-CoA. Propanoyl-CoA + Oxygen <=> Propenoyl-CoA + Hydrogen peroxide (R12356, EC 1.3.3.6). Catalysed by acyl-CoA oxidase: 11407818, 11435602, 11443699, 25498770, 25501936.
(2) Propenoyl-CoA => 3-Hydroxypropionyl-CoA. Reaction R03045. No gene is listed for this step.
(3) 3-Hydroxypropionyl-CoA => 3-Hydroxypropanoate. 3-Hydroxypropanoate + CoA <=> 3-Hydroxypropionyl-CoA + H2O (R03158, EC 3.1.2.4). Catalysed by 3-hydroxyisobutyryl-CoA hydrolase: 11410121, 11423313, 11427294, 25488912, 25500243.
(4) 3-Hydroxypropanoate => 3-Oxopropanoate. 3-Hydroxypropanoate + NAD+ <=> 3-Oxopropanoate + NADH + H+ (R01608, EC 1.1.1.59). Catalysed by 3-hydroxyisobutyrate/3-hydroxypropionate dehydrogenase: 11408758.
(5) 3-Oxopropanoate => Acetyl-CoA. 3-Oxopropanoate + CoA + NAD+ <=> Acetyl-CoA + CO2 + NADH + H+ (R00705, EC 1.2.1.18, 1.2.1.27). Catalysed by malonate-semialdehyde dehydrogenase (acetylating) / methylmalonate-semialdehyde dehydrogenase: 11410416, 11430354. Alternatively: 3-Oxopropanoate + CoA + NADP+ <=> Acetyl-CoA + CO2 + NADPH + H+ (R00706, EC 1.2.1.18). Catalysed by malonate-semialdehyde dehydrogenase (acetylating) / methylmalonate-semialdehyde dehydrogenase: 11410416, 11430354.

## Further reactions
* Acetyl-CoA => Malonyl-CoA. ATP + Acetyl-CoA + HCO3- <=> ADP + Orthophosphate + Malonyl-CoA (R00742, EC 6.4.1.2). Catalysed by acetyl-CoA carboxylase, biotin carboxylase subunit: 11442175; acetyl-CoA carboxylase carboxyl transferase subunit alpha: 25498718; acetyl-CoA carboxylase biotin carboxyl carrier protein: 11414487, 11420469, 11442359.
* Succinate semialdehyde <=> 4-Hydroxybutanoic acid. 4-Hydroxybutanoic acid + NADP+ <=> Succinate semialdehyde + H+ + NADPH (R09281, EC 1.1.1.-). Catalysed by glyoxylate/succinic semialdehyde reductase: 11432939, 25500766.
* Acetoacetyl-CoA <=> Acetyl-CoA. 2 Acetyl-CoA <=> CoA + Acetoacetyl-CoA (R00238, EC 2.3.1.9). Catalysed by acetyl-CoA C-acetyltransferase: 11424070, 25481093, 25494326.
* Acetate => Acetyl-CoA. ATP + Acetate + CoA <=> AMP + Diphosphate + Acetyl-CoA (R00235, EC 6.2.1.1). Catalysed by acetyl-CoA synthetase: 11437257; acetate/butyrate---CoA ligase: 11422889, 25486581.
* Formate + Tetrahydrofolate => 10-Formyltetrahydrofolate. Tetrahydrofolate + Formate + ATP <=> ADP + Orthophosphate + 10-Formyltetrahydrofolate (R00943, EC 6.3.4.3). Catalysed by formate--tetrahydrofolate ligase: 11428805.
* 5,10-Methylenetetrahydrofolate => 5-Methyltetrahydrofolate. 5-Methyltetrahydrofolate + NAD+ <=> 5,10-Methylenetetrahydrofolate + NADH + H+ (R07168, EC 1.5.1.54). Catalysed by methylenetetrahydrofolate reductase (NADH): 25482865.
* Oxaloacetate => Phosphoenolpyruvate. ATP + Oxaloacetate <=> ADP + Phosphoenolpyruvate + CO2 (R00341, EC 4.1.1.49). Catalysed by phosphoenolpyruvate carboxykinase (ATP): 11433679, 25495006, 25501396.
* D-Ribose 5-phosphate <=> 5-Phospho-alpha-D-ribose 1-diphosphate. ATP + D-Ribose 5-phosphate <=> AMP + 5-Phospho-alpha-D-ribose 1-diphosphate (R01049, EC 2.7.6.1). Catalysed by ribose-phosphate pyrophosphokinase: 11415474, 25500166.
* 2-Oxoglutarate <=> L-Glutamate. L-Glutamate + NADP+ + H2O <=> 2-Oxoglutarate + Ammonia + NADPH + H+ (R00248, EC 1.4.1.3). Catalysed by glutamate dehydrogenase (NAD(P)+): 11414500, 11433210, 25493591, 25498983.
* Pyruvate => Acetyl-CoA. Pyruvate + CoA + NAD+ <=> Acetyl-CoA + CO2 + NADH + H+ (R00209, EC 1.2.1.104). Catalysed by pyruvate dehydrogenase E1 component subunit alpha: 11414398, 11416624, 25500614; pyruvate dehydrogenase E1 component subunit beta: 11411402, 11442185, 120577439; dihydrolipoyl dehydrogenase: 11408806, 11422305, 25494137; pyruvate dehydrogenase E2 component (dihydrolipoyllysine-residue acetyltransferase): 11423972, 25484885, 25484957, 25485515.
* Butanoyl-CoA => Crotonoyl-CoA. Butanoyl-CoA + FAD <=> FADH2 + Crotonoyl-CoA (R01175, EC 1.3.3.6). Catalysed by acyl-CoA oxidase: 11407818, 11435602, 11443699, 25498770, 25501936.
* (S)-3-Hydroxybutanoyl-CoA <=> Acetoacetyl-CoA. (S)-3-Hydroxybutanoyl-CoA + NADP+ <=> Acetoacetyl-CoA + NADPH + H+ (R01976, EC 1.1.1.157). Catalysed by 3-hydroxybutyryl-CoA dehydrogenase: 11410682.
* D-Glyceraldehyde 3-phosphate => 3-Phospho-D-glycerate. D-Glyceraldehyde 3-phosphate + NADP+ + H2O <=> 3-Phospho-D-glycerate + NADPH + H+ (R01058, EC 1.2.1.9). Catalysed by glyceraldehyde-3-phosphate dehydrogenase (NADP+): 11423304, 11436321.
* 2-Oxoglutarate => Succinyl-CoA. 2-Oxoglutarate + CoA + NAD+ <=> Succinyl-CoA + CO2 + NADH + H+ (R08549, EC 1.2.1.105). Catalysed by 2-oxoglutarate dehydrogenase E1 component: 11443322, 25485706; dihydrolipoyl dehydrogenase: 11408806, 11422305, 25494137; 2-oxoglutarate dehydrogenase E2 component (dihydrolipoamide succinyltransferase): 11419773, 11442277.
* alpha-D-Glucose 6-phosphate <=> beta-D-Fructose 6-phosphate (R02740, EC 5.3.1.9). Catalysed by glucose-6-phosphate isomerase: 11426025, 11434432.
* L-Serine => Ammonia + Pyruvate. L-Serine <=> Pyruvate + Ammonia (R00220, EC 4.3.1.19). Catalysed by threonine dehydratase: 11433265.
* Formate => CO2. Formate + NAD+ <=> H+ + CO2 + NADH (R00519, EC 1.17.1.9). Catalysed by formate dehydrogenase: 25495172.
* D-Gluconic acid => 6-Phospho-D-gluconate. ATP + D-Gluconic acid <=> ADP + 6-Phospho-D-gluconate (R01737, EC 2.7.1.12). Catalysed by gluconokinase: 11445286.
* Formaldehyde => Formate. S-Formylglutathione + H2O <=> Formate + Glutathione (R00527, EC 3.1.2.12). Catalysed by S-formylglutathione hydrolase: 25491280.
* Formaldehyde => Formate. S-(Hydroxymethyl)glutathione + NAD+ <=> S-Formylglutathione + NADH + H+ (R06983, EC 1.1.1.284). Catalysed by S-(hydroxymethyl)glutathione dehydrogenase / alcohol dehydrogenase: 11425223, 11431241, 11432074, 11435196, 11435949, 11435950, 25479300, 25484194.
* Formamide => Formate + Ammonia. Formamide + H2O <=> Formate + Ammonia (R00524, EC 3.5.1.49). Catalysed by formamidase: 25493523.

The pathway described above: Carbon metabolism - Medicago truncatula (barrel medic)
KEGG pathway mtr01200
Class: Pathway map

Carbon metabolism is the most basic aspect of life. This map presents an overall view of central carbon metabolism, where the number of carbons is shown for each compound denoted by a circle, excluding a cofactor (CoA, CoM, THF, or THMPT) that is replaced by an asterisk. The map contains carbon utilization pathways of glycolysis (map00010), pentose phosphate pathway (map00030), and citrate cycle (map00020), and six known carbon fixation pathways (map00710 and map00720) as well as some pathways of methane metabolism (map00680). The six carbon fixation pathways are: (1) reductive pentose phosphate cycle (Calvin cycle) in plants and cyanobacteria that perform oxygenic photosynthesis, (2) reductive citrate cycle in photosynthetic green sulfur bacteria and some chemolithoautotrophs, (3) 3-hydroxypropionate bi-cycle in photosynthetic green nonsulfur bacteria, two variants of 4-hydroxybutyrate pathways in Crenarchaeota called (4) hydroxypropionate-hydroxybutyrate cycle and (5) dicarboxylate-hydroxybutyrate cycle, and (6) reductive acetyl-CoA pathway in methanogenic bacteria.

## Modules complete in this genome
* Serine biosynthesis, glycerate-3P => serine (M00020)
* Cysteine biosynthesis, serine => cysteine (M00021)
* Citrate cycle, first carbon oxidation, oxaloacetate => 2-oxoglutarate (M00010)
* Citrate cycle, second carbon oxidation, 2-oxoglutarate => oxaloacetate (M00011)
* Glyoxylate cycle (M00012)
* Glycolysis, core module involving three-carbon compounds (M00002)
* Pentose phosphate pathway (Pentose phosphate cycle) (M00004)
* PRPP biosynthesis, ribose-5P => PRPP (M00005)
* Pentose phosphate pathway, oxidative phase, glucose-6P => ribulose-5P (M00006)
* Glycolysis (Embden-Meyerhof pathway), glucose => pyruvate (M00001)
* Pentose phosphate pathway, non-oxidative phase, fructose-6P => ribose-5P (M00007)
* Citrate cycle (TCA cycle, Krebs cycle) (M00009)
* C4-dicarboxylic acid cycle, phosphoenolpyruvate carboxykinase type (M00170)
* C4-dicarboxylic acid cycle, NAD - malic enzyme type (M00171)
* C4-dicarboxylic acid cycle, NADP - malic enzyme type (M00172)
* Glycine cleavage system (M00621)
* Photorespiration (M00532)
* CAM (Crassulacean acid metabolism), dark (M00168)
* Pyruvate oxidation, pyruvate => acetyl-CoA (M00307)
* Reductive pentose phosphate cycle (Calvin cycle) (M00165)
* CAM (Crassulacean acid metabolism), light (M00169)
